One subsystem of AGORA2 Bacillus atrophaeus Detrick 1, a genome-scale metabolic model of Bacillus atrophaeus Detrick 1, version 2.01: 4 reactions and 3 genes.

reaction | equation | compartment | EC | gene rule | PMID
nitric oxide dioxygenase | Nicotinamide adenine dinucleotide - reduced + 2 Nitric oxide + 2 O2 -> proton + Nicotinamide adenine dinucleotide + 2 Nitrate | cytosol | 1.14.12.17 | 720556.3.2867_88.peg | -
nitrate reductase NADH | proton + Nicotinamide adenine dinucleotide - reduced + Nitrate -> Water + Nicotinamide adenine dinucleotide + Nitrite | cytosol | 1.7.1.1 | 720556.3.350_35.peg or 720556.3.351_34.peg | -
nitrate reductase NADPH | proton + Nicotinamide adenine dinucleotide phosphate - reduced + Nitrate -> Water + Nicotinamide adenine dinucleotide phosphate + Nitrite | cytosol | 1.7.1.3 | 720556.3.350_35.peg or 720556.3.351_34.peg | -
nitric oxide dioxygenase | Nicotinamide adenine dinucleotide phosphate - reduced + 2 Nitric oxide + 2 O2 -> proton + Nicotinamide adenine dinucleotide phosphate + 2 Nitrate | cytosol | 1.14.12.17 | 720556.3.2867_88.peg | -

Genes: 720556.3.2867_88.peg, 720556.3.350_35.peg, 720556.3.351_34.peg

Subsystem: Nitrogen metabolism